725.21 (emmamglass/PATHGENN): Amino sugar and nucleotide sugar metabolism
Organism: Haemophilus influenzae biotype aegyptius
18 reactions and 17 genes.
The model file names no subsystems; reactions are grouped by the subsystem or pathway that their identifiers have in BiGG, VMH, KEGG or MetaCyc, so a group may be only a fragment of its pathway.
Identifiers like gdj:Gdia_1396 are KEGG genes, often of other species, which seem to stand in for this genome's matching genes.

1. chitobiose N-acetylglucosaminohydrolase, EC 3.2.1.52
   Chitobiose + H2O ⇌ 2 N-Acetyl-beta-D-glucosamine  (cytosol)
   Genes: gdj:Gdia_1396 or hif:HIBPF_12880

2. Atp:N-Acetyl-D-Glucosamine 6-Phosphotransferase, EC 2.7.1.59
   N-Acetyl-beta-D-glucosamine + ATP ⇌ N-Acetyl-D-glucosamine 6-phosphate + ADP + H+  (cytosol)
   Genes: hif:HIBPF_20120

3. N-Acetyl-D-glucosamine-6-phosphate amidohydrolase, EC 3.5.1.25
   H2O + N-Acetyl-D-glucosamine 6-phosphate ⇌ Acetate + D-Glucosamine phosphate  (cytosol)
   Genes: hif:HIBPF_19640

4. Phosphoglucosamine Mutase, EC 5.4.2.10
   D-Glucosamine phosphate ⇌ D-Glucosamine1-phosphate  (cytosol)
   Genes: hif:HIBPF_08150 or hiz:R2866_0926

5. Glucosamine-1-Phosphate N-Acetyltransferase, EC 2.3.1.157
   Acetyl-CoA + D-Glucosamine1-phosphate → CoA + H+ + N-Acetyl-D-glucosamine1-phosphate  (cytosol)
   Genes: hif:HIBPF_16380

6. Udp-N-Acetylglucosamine Diphosphorylase, EC 2.7.7.23
   UTP + N-Acetyl-D-glucosamine1-phosphate ⇌ PPi + UDP-N-acetylglucosamine  (cytosol)
   Genes: hif:HIBPF_16380

7. Phosphoenolpyruvate:Udp-N-Acetyl-D-Glucosamine 1-Carboxyvinyl-Transferase, EC 2.5.1.7
   UDP-N-acetylglucosamine + Phosphoenolpyruvate → UDP-N-acetylglucosamine enolpyruvate + Phosphate  (cytosol)
   Genes: hif:HIBPF_11860 or mpli:E1742_16830

8. UDP-N-acetylmuramate:NADP+ oxidoreductase, EC 1.1.1.158, 1.3.1.98
   NADP + UDP-MurNAc ⇌ UDP-N-acetylglucosamine enolpyruvate + NADPH + H+  (cytosol)
   Genes: hif:HIBPF_02120

9. UDP-N-acetylmuramate:NADP+ oxidoreductase, EC 1.1.1.158, 1.3.1.98
   UDP-MurNAc + NAD ⇌ NADH + H+ + UDP-N-acetylglucosamine enolpyruvate  (cytosol)
   Genes: hif:HIBPF_02120

10. D-Glucosamine-6-Phosphate Aminohydrolase (Ketol Isomerizing), EC 3.5.99.6
   H2O + D-Glucosamine phosphate ⇌ NH3 + 6-O-phosphonato-beta-D-fructofuranose  (cytosol)
   Genes: hif:HIBPF_19650

11. N-Acetyl-D-glucosamine 6-phosphate 2-epimerase, EC 5.1.3.9
   N-Acetyl-D-glucosamine 6-phosphate ⇌ N-Acetylmannosamine 6-phosphate  (cytosol)
   Genes: hif:HIBPF_19690

12. ATP:N-acyl-D-mannosamine 6-phosphotransferase, EC 2.7.1.60
   ATP + N-Acetyl-D-mannosamine ⇌ ADP + H+ + N-Acetylmannosamine 6-phosphate  (cytosol)
   Genes: hif:HIBPF_19680

13. CDP-4-dehydro-3,6-dideoxy-D-glucose:NAD+ 3-oxydoreductase, EC 1.17.1.1
   CDP-4-dehydro-3,6-dideoxy-D-glucose + H2O + NAD ⇌ CDP-4-dehydro-6-deoxy-D-glucose + NADH + H+  (cytosol)
   Genes: pfl:PFL_5093

14. CDP-4-dehydro-3,6-dideoxy-D-glucose:NADP+ 3-oxydoreductase, EC 1.17.1.1
   H2O + NADP + CDP-4-dehydro-3,6-dideoxy-D-glucose ⇌ NADPH + H+ + CDP-4-dehydro-6-deoxy-D-glucose  (cytosol)
   Genes: pfl:PFL_5093

15. N-Acetylneuraminate pyruvate-lyase (N-acetyl-D-mannosamine-forming), EC 4.1.3.3
   5-acetamido-3,5-dideoxy-D-glycero-beta-D-galacto-non-2-ulopyranosonate ⇌ N-Acetyl-D-mannosamine + Pyruvate  (cytosol)
   Genes: hif:HIBPF_19660

16. CTP:N-acetylneuraminate cytidylyltransferase, EC 2.7.7.43
   5-acetamido-3,5-dideoxy-D-glycero-beta-D-galacto-non-2-ulopyranosonate + CTP → CMP-N-acetylneuraminate + PPi + H+  (cytosol)
   Genes: hif:HIBPF_06650

17. Ctp:N-Glycoloylneuraminate Cytidylyltransferase, EC 2.7.7.43
   NeuNGc + CTP → CMP-NeuNGc + PPi + H+  (cytosol)
   Genes: hif:HIBPF_06650

18. Protein-N(pai)-phosphohistidine:sugar N(pai)-phosphotransferase, EC 2.7.1.69
   N-Acetylmuramate + Protein N-pros-phosphohistidine ⇌ 2-acetamido-3-O-[(1R)-1-carboxylatoethyl]-2-deoxy-6-O-phosphonato-beta-D-glucopyranose + Protein histidine  (cytosol)
   Genes: hiq:CGSHiGG_02305

Genes: hif:HIBPF_16380, hif:HIBPF_08150, hiz:R2866_0926, hif:HIBPF_20120, gdj:Gdia_1396, hif:HIBPF_12880, pfl:PFL_5093, hif:HIBPF_02120, hif:HIBPF_19660, hif:HIBPF_06650, hif:HIBPF_11860, mpli:E1742_16830, hif:HIBPF_19640, hiq:CGSHiGG_02305, hif:HIBPF_19690, hif:HIBPF_19680, hif:HIBPF_19650